Pathway: Carbon metabolism - Streptomyces clavuligerus
KEGG pathway sclf01200
Organism: Streptomyces clavuligerus (Prokaryotes > Bacteria > Actinomycetota > Streptomyces)
The steps and any description are KEGG's general ones. This genome's genes are matched to them by orthology.
Class: Pathway map

Pentose phosphate pathway (Pentose phosphate cycle) (module M00004, complete in this genome)
(1) beta-D-Glucose 6-phosphate => D-Glucono-1,5-lactone 6-phosphate. beta-D-Glucose 6-phosphate + NADP+ <=> D-Glucono-1,5-lactone 6-phosphate + NADPH + H+ (R02736, EC 1.1.1.363, 1.1.1.49). Catalysed by glucose-6-phosphate 1-dehydrogenase: BB341_22370. Alternatively: beta-D-Glucose 6-phosphate + NAD+ <=> D-Glucono-1,5-lactone 6-phosphate + NADH + H+ (R10907, EC 1.1.1.363). Catalysed by glucose-6-phosphate 1-dehydrogenase: BB341_22370.
(2) D-Glucono-1,5-lactone 6-phosphate => 6-Phospho-D-gluconate. D-Glucono-1,5-lactone 6-phosphate + H2O <=> 6-Phospho-D-gluconate (R02035, EC 3.1.1.31). Catalysed by 6-phosphogluconolactonase: BB341_22360, BB341_28990.
(3) 6-Phospho-D-gluconate => D-Ribulose 5-phosphate. 6-Phospho-D-gluconate + NADP+ <=> D-Ribulose 5-phosphate + CO2 + NADPH + H+ (R01528, EC 1.1.1.44). Catalysed by 6-phosphogluconate dehydrogenase: BB341_01910, BB341_14015. Alternatively: 6-Phospho-D-gluconate + NAD+ <=> D-Ribulose 5-phosphate + CO2 + NADH + H+ (R10221, EC 1.1.1.343). Catalysed by 6-phosphogluconate dehydrogenase: BB341_01910, BB341_14015.
(4) D-Ribulose 5-phosphate <=> D-Xylulose 5-phosphate (R01529, EC 5.1.3.1). Catalysed by ribulose-phosphate 3-epimerase: BB341_24450, BB341_29020.
(5) From the product of step 3: D-Ribulose 5-phosphate <=> D-Ribose 5-phosphate. D-Ribose 5-phosphate <=> D-Ribulose 5-phosphate (R01056, EC 5.3.1.6). Catalysed by ribose 5-phosphate isomerase B: BB341_19305, BB341_28155.
(6) D-Ribose 5-phosphate + D-Xylulose 5-phosphate <=> Sedoheptulose 7-phosphate + D-Glyceraldehyde 3-phosphate. Sedoheptulose 7-phosphate + D-Glyceraldehyde 3-phosphate <=> D-Ribose 5-phosphate + D-Xylulose 5-phosphate (R01641, EC 2.2.1.1). Catalysed by transketolase: BB341_01090, BB341_22380, BB341_27805, BB341_27810.
(7) Sedoheptulose 7-phosphate + D-Glyceraldehyde 3-phosphate <=> D-Erythrose 4-phosphate + D-Fructose 6-phosphate (R08575, EC 2.2.1.2). Catalysed by transaldolase: BB341_22375.
(8) D-Erythrose 4-phosphate + D-Xylulose 5-phosphate <=> D-Fructose 6-phosphate + D-Glyceraldehyde 3-phosphate. D-Fructose 6-phosphate + D-Glyceraldehyde 3-phosphate <=> D-Erythrose 4-phosphate + D-Xylulose 5-phosphate (R01067, EC 2.2.1.1). Catalysed by transketolase: BB341_01090, BB341_22380, BB341_27805, BB341_27810.
(9) D-Fructose 6-phosphate <=> alpha-D-Glucose 6-phosphate. alpha-D-Glucose 6-phosphate <=> D-Fructose 6-phosphate (R13199, EC 5.3.1.9). Catalysed by glucose-6-phosphate isomerase: BB341_22345.
(10) alpha-D-Glucose 6-phosphate <=> beta-D-Glucose 6-phosphate (R02739, EC 5.3.1.9). Catalysed by glucose-6-phosphate isomerase: BB341_22345.

Glycolysis (Embden-Meyerhof pathway), glucose => pyruvate (module M00001, complete in this genome)
(1) alpha-D-Glucose => alpha-D-Glucose 6-phosphate. ATP + alpha-D-Glucose <=> ADP + alpha-D-Glucose 6-phosphate (R01786, EC 2.7.1.2). Catalysed by glucokinase: BB341_03860, BB341_12315, BB341_21410, BB341_26330. Alternatively: Polyphosphate + alpha-D-Glucose <=> Polyphosphate + alpha-D-Glucose 6-phosphate (R02189, EC 2.7.1.63). Catalysed by polyphosphate glucokinase: BB341_08945.
(2) alpha-D-Glucose 6-phosphate <=> D-Fructose 6-phosphate. Reaction R13199 (BB341_22345), as in step 9 of module M00004.
(3) D-Fructose 6-phosphate => D-Fructose 1,6-bisphosphate. ATP + D-Fructose 6-phosphate <=> ADP + D-Fructose 1,6-bisphosphate (R00756, EC 2.7.1.11). Catalysed by ATP-dependent phosphofructokinase / diphosphate-dependent phosphofructokinase: BB341_07185, BB341_21445, BB341_25335.
(4) D-Fructose 1,6-bisphosphate <=> Glycerone phosphate + D-Glyceraldehyde 3-phosphate (R01068, EC 4.1.2.13). Catalysed by fructose-bisphosphate aldolase, class II: BB341_12300, BB341_15265.
(5) Glycerone phosphate <=> D-Glyceraldehyde 3-phosphate. D-Glyceraldehyde 3-phosphate <=> Glycerone phosphate (R01015, EC 5.3.1.1). Catalysed by triosephosphate isomerase (TIM): BB341_22330.
(6) D-Glyceraldehyde 3-phosphate <=> 3-Phospho-D-glyceroyl phosphate. D-Glyceraldehyde 3-phosphate + Orthophosphate + NAD+ <=> 3-Phospho-D-glyceroyl phosphate + NADH + H+ (R01061, EC 1.2.1.12). Catalysed by glyceraldehyde 3-phosphate dehydrogenase (phosphorylating): BB341_01000, BB341_22320.
(7) 3-Phospho-D-glyceroyl phosphate <=> 3-Phospho-D-glycerate. ATP + 3-Phospho-D-glycerate <=> ADP + 3-Phospho-D-glyceroyl phosphate (R01512, EC 2.7.2.3). Catalysed by phosphoglycerate kinase: BB341_22325.
(8) 3-Phospho-D-glycerate <=> 2-Phospho-D-glycerate. 2-Phospho-D-glycerate <=> 3-Phospho-D-glycerate (R01518, EC 5.4.2.11). Catalysed by 2,3-bisphosphoglycerate-dependent phosphoglycerate mutase: BB341_12505; 2,3-bisphosphoglycerate-dependent phosphoglycerate mutase: BB341_19285.
(9) 2-Phospho-D-glycerate <=> Phosphoenolpyruvate. 2-Phospho-D-glycerate <=> Phosphoenolpyruvate + H2O (R00658, EC 4.2.1.11). Catalysed by enolase 1/2/3: BB341_17295.
(10) Phosphoenolpyruvate => Pyruvate. ATP + Pyruvate <=> ADP + Phosphoenolpyruvate (R00200, EC 2.7.1.40). Catalysed by pyruvate kinase: BB341_07200, BB341_22070.

Citrate cycle (TCA cycle, Krebs cycle) (module M00009, complete in this genome)
(1) Acetyl-CoA + Oxaloacetate <=> Citrate. Citrate + CoA <=> Acetyl-CoA + H2O + Oxaloacetate (R00351, EC 2.3.3.1). Catalysed by citrate synthase: BB341_05380, BB341_05385, BB341_11620, BB341_18800.
(2) Citrate => Isocitrate. Citrate <=> cis-Aconitate + H2O (R01325, EC 4.2.1.3). Catalysed by aconitate hydratase: BB341_04765. Then: Isocitrate <=> cis-Aconitate + H2O (R01900, EC 4.2.1.3). Catalysed by aconitate hydratase: BB341_04765. Alternatively: Citrate <=> Isocitrate (R01324, EC 4.2.1.3). Catalysed by aconitate hydratase: BB341_04765.
(3) Isocitrate => 2-Oxoglutarate. Isocitrate + NADP+ <=> Oxalosuccinate + NADPH + H+ (R01899, EC 1.1.1.42). Catalysed by isocitrate dehydrogenase: BB341_23905. Then: Oxalosuccinate <=> 2-Oxoglutarate + CO2 (R00268, EC 1.1.1.42). Catalysed by isocitrate dehydrogenase: BB341_23905. Alternatively: Isocitrate + NADP+ <=> 2-Oxoglutarate + CO2 + NADPH + H+ (R00267, EC 1.1.1.42). Catalysed by isocitrate dehydrogenase: BB341_23905.
(4) 2-Oxoglutarate + Enzyme N6-(lipoyl)lysine => [Dihydrolipoyllysine-residue succinyltransferase] S-succinyldihydrolipoyllysine. 2-Oxoglutarate + Thiamin diphosphate <=> 3-Carboxy-1-hydroxypropyl-ThPP + CO2 (R00621, EC 1.2.4.2). Catalysed by multifunctional 2-oxoglutarate metabolism enzyme: kgd (BB341_08105). Then: 3-Carboxy-1-hydroxypropyl-ThPP + Enzyme N6-(lipoyl)lysine <=> [Dihydrolipoyllysine-residue succinyltransferase] S-succinyldihydrolipoyllysine + Thiamin diphosphate (R03316, EC 1.2.4.2). Catalysed by multifunctional 2-oxoglutarate metabolism enzyme: kgd. Alternatively: 2-Oxoglutarate + Enzyme N6-(lipoyl)lysine <=> [Dihydrolipoyllysine-residue succinyltransferase] S-succinyldihydrolipoyllysine + CO2 (R01700, EC 1.2.4.2). Catalysed by multifunctional 2-oxoglutarate metabolism enzyme: kgd.
(5) [Dihydrolipoyllysine-residue succinyltransferase] S-succinyldihydrolipoyllysine => Succinyl-CoA + Enzyme N6-(dihydrolipoyl)lysine. Succinyl-CoA + Enzyme N6-(dihydrolipoyl)lysine <=> CoA + [Dihydrolipoyllysine-residue succinyltransferase] S-succinyldihydrolipoyllysine (R02570, EC 2.3.1.61). Catalysed by multifunctional 2-oxoglutarate metabolism enzyme: kgd.
(6) Enzyme N6-(dihydrolipoyl)lysine => Enzyme N6-(lipoyl)lysine. Enzyme N6-(dihydrolipoyl)lysine + NAD+ <=> Enzyme N6-(lipoyl)lysine + NADH + H+ (R07618, EC 1.8.1.4). Catalysed by dihydrolipoyl dehydrogenase: BB341_21130.
* Alternative to steps 4-5: 2-Oxoglutarate <=> Succinyl-CoA. 2 Reduced ferredoxin + Succinyl-CoA + CO2 + 2 H+ <=> 2 Oxidized ferredoxin + 2-Oxoglutarate + CoA (R01197, EC 1.2.7.11, 1.2.7.3). Catalysed by 2-oxoglutarate/2-oxoacid ferredoxin oxidoreductase subunit alpha: BB341_10725, BB341_25540; 2-oxoglutarate/2-oxoacid ferredoxin oxidoreductase subunit beta: BB341_10730.
(7) Succinyl-CoA <=> Succinate. ATP + Succinate + CoA <=> ADP + Orthophosphate + Succinyl-CoA (R00405, EC 6.2.1.5). Catalysed by succinyl-CoA synthetase alpha subunit: BB341_10030; succinyl-CoA synthetase beta subunit: BB341_10035.
(8) Succinate <=> Fumarate. Quinone + Succinate <=> Hydroquinone + Fumarate (R02164, EC 1.3.5.1). Catalysed by succinate dehydrogenase flavoprotein subunit: BB341_08885, BB341_09845; succinate dehydrogenase iron-sulfur subunit: BB341_01735, BB341_08890, BB341_09850; succinate dehydrogenase cytochrome b subunit: BB341_01745, BB341_09835; succinate dehydrogenase membrane anchor subunit: BB341_09840.
(9) Fumarate <=> (S)-Malate. (S)-Malate <=> Fumarate + H2O (R01082, EC 4.2.1.2). Catalysed by fumarate hydratase, class I: BB341_08995; fumarate hydratase, class II: aspA (BB341_09005).
(10) (S)-Malate <=> Oxaloacetate. (S)-Malate + NAD+ <=> Oxaloacetate + NADH + H+ (R00342, EC 1.1.1.37). Catalysed by malate dehydrogenase: BB341_09975.

Glyoxylate cycle (module M00012, complete in this genome)
(1) Acetyl-CoA + Oxaloacetate <=> Citrate. Reaction R00351 (BB341_05380, BB341_05385, BB341_11620, BB341_18800), as in step 1 of module M00009.
(2) Citrate => cis-Aconitate. Reaction R01325 (BB341_04765), as in step 2 of module M00009.
(3) cis-Aconitate => Isocitrate. Reaction R01900 (BB341_04765), as in step 2 of module M00009.
(4) Isocitrate => Glyoxylate. Isocitrate <=> Succinate + Glyoxylate (R00479, EC 4.1.3.1). Catalysed by isocitrate/methylisocitrate lyase: BB341_28805.
(5) Acetyl-CoA + Glyoxylate <=> (S)-Malate. (S)-Malate + CoA <=> Acetyl-CoA + H2O + Glyoxylate (R00472, EC 2.3.3.9). Catalysed by malate synthase: BB341_03950, BB341_28810.
(6) (S)-Malate <=> Oxaloacetate. Reaction R00342 (BB341_09975), as in step 10 of module M00009.

Glycine cleavage system (module M00621, complete in this genome)
(1) Glycine + Lipoylprotein <=> [Protein]-S8-aminomethyldihydrolipoyllysine + CO2 (R03425, EC 1.4.4.2). Catalysed by glycine cleavage system P protein (glycine dehydrogenase): BB341_24865.
(2) [Protein]-S8-aminomethyldihydrolipoyllysine + Tetrahydrofolate <=> Dihydrolipoylprotein + 5,10-Methylenetetrahydrofolate + Ammonia (R04125, EC 2.1.2.10). Catalysed by glycine cleavage system T protein (aminomethyltransferase): BB341_06885.
(3) Dihydrolipoylprotein => Lipoylprotein. Dihydrolipoylprotein + NAD+ <=> Lipoylprotein + NADH + H+ (R03815, EC 1.8.1.4). Catalysed by dihydrolipoyl dehydrogenase: BB341_21130.
(4) From the substrate of step 2: Glycine + Tetrahydrofolate => Ammonia + 5,10-Methylenetetrahydrofolate. Glycine + Tetrahydrofolate + NAD+ <=> 5,10-Methylenetetrahydrofolate + Ammonia + CO2 + NADH + H+ (R01221, EC 1.4.1.27). Catalysed by glycine cleavage system P protein (glycine dehydrogenase): BB341_24865; dihydrolipoyl dehydrogenase: BB341_21130; glycine cleavage system T protein (aminomethyltransferase): BB341_06885; glycine cleavage system H protein: BB341_06890.

Serine biosynthesis, glycerate-3P => serine (module M00020, complete in this genome)
(1) 3-Phospho-D-glycerate => 3-Phosphonooxypyruvate. 3-Phospho-D-glycerate + NAD+ <=> 3-Phosphonooxypyruvate + NADH + H+ (R01513, EC 1.1.1.95). Catalysed by D-3-phosphoglycerate dehydrogenase / 2-oxoglutarate reductase: BB341_06695, BB341_19275.
(2) 3-Phosphonooxypyruvate => O-Phospho-L-serine. O-Phospho-L-serine + 2-Oxoglutarate <=> 3-Phosphonooxypyruvate + L-Glutamate (R04173, EC 2.6.1.52). Catalysed by phosphoserine aminotransferase: BB341_11870.
(3) O-Phospho-L-serine => L-Serine. O-Phospho-L-serine + H2O <=> L-Serine + Orthophosphate (R00582, EC 3.1.3.3). Catalysed by phosphoserine phosphatase: BB341_14965, BB341_22895.

Propanoyl-CoA metabolism, propanoyl-CoA => succinyl-CoA (module M00741, complete in this genome)
(1) Propanoyl-CoA => (S)-Methylmalonyl-CoA. ATP + Propanoyl-CoA + HCO3- <=> ADP + Orthophosphate + (S)-Methylmalonyl-CoA (R01859, EC 6.4.1.3). Catalysed by propionyl-CoA carboxylase alpha subunit: BB341_11645; propionyl-CoA carboxylase beta subunit: BB341_09545; acetyl-CoA/propionyl-CoA/long-chain acyl-CoA carboxylase, biotin carboxylase, biotin carboxyl carrier protein: BB341_09560, BB341_18620.
(2) (S)-Methylmalonyl-CoA => (R)-Methylmalonyl-CoA. (R)-Methylmalonyl-CoA <=> (S)-Methylmalonyl-CoA (R02765, EC 5.1.99.1). Catalysed by methylmalonyl-CoA/ethylmalonyl-CoA epimerase: BB341_07295.
(3) (R)-Methylmalonyl-CoA <=> Succinyl-CoA (R00833, EC 5.4.99.2). Catalysed by methylmalonyl-CoA mutase: BB341_26540, BB341_26545; methylmalonyl-CoA mutase, N-terminal domain: BB341_09805.

Phosphate acetyltransferase-acetate kinase pathway, acetyl-CoA => acetate (module M00579, complete in this genome)
(1) Acetyl-CoA <=> Acetyl phosphate. Acetyl-CoA + Orthophosphate <=> CoA + Acetyl phosphate (R00230, EC 2.3.1.8). Catalysed by phosphate acetyltransferase: BB341_07190.
(2) Acetyl phosphate <=> Acetate. ATP + Acetate <=> ADP + Acetyl phosphate (R00315, EC 2.7.2.1). Catalysed by acetate kinase: BB341_07195.

Reductive pentose phosphate cycle (Calvin cycle) (module M00165, partly present)
(1) CO2 + D-Ribulose 1,5-bisphosphate => 3-Phospho-D-glycerate. Reaction R00024. No gene is listed for this step.
(2) 3-Phospho-D-glycerate <=> 3-Phospho-D-glyceroyl phosphate. Reaction R01512 (BB341_22325), as in step 7 of module M00001.
(3) 3-Phospho-D-glyceroyl phosphate <=> D-Glyceraldehyde 3-phosphate. Reaction R01061 (BB341_01000, BB341_22320), as in step 6 of module M00001.
(4) D-Glyceraldehyde 3-phosphate <=> Glycerone phosphate. Reaction R01015 (BB341_22330), as in step 5 of module M00001.
(5) D-Glyceraldehyde 3-phosphate + Glycerone phosphate <=> D-Fructose 1,6-bisphosphate. Reaction R01068 (BB341_12300, BB341_15265), as in step 4 of module M00001.
(6) D-Fructose 1,6-bisphosphate => D-Fructose 6-phosphate. D-Fructose 1,6-bisphosphate + H2O <=> D-Fructose 6-phosphate + Orthophosphate (R00762, EC 3.1.3.11). Catalysed by fructose-1,6-bisphosphatase II: BB341_08980.
(7) D-Fructose 6-phosphate + D-Glyceraldehyde 3-phosphate <=> D-Erythrose 4-phosphate + D-Xylulose 5-phosphate. Reaction R01067 (BB341_01090, BB341_22380, BB341_27805, BB341_27810), as in step 8 of module M00004.
(8) D-Erythrose 4-phosphate + Glycerone phosphate => Sedoheptulose 1,7-bisphosphate. Sedoheptulose 1,7-bisphosphate <=> Glycerone phosphate + D-Erythrose 4-phosphate (R01829, EC 4.1.2.13). Catalysed by fructose-bisphosphate aldolase, class II: BB341_12300, BB341_15265.
(9) From the product of step 7: D-Erythrose 4-phosphate + D-Fructose 6-phosphate <=> Sedoheptulose 7-phosphate + D-Glyceraldehyde 3-phosphate. Reaction R08575 (BB341_22375), as in step 7 of module M00004.
(10) From the product of step 8: Sedoheptulose 1,7-bisphosphate => Sedoheptulose 7-phosphate. Reaction R01845. No gene is listed for this step.
(11) Sedoheptulose 7-phosphate + D-Glyceraldehyde 3-phosphate <=> D-Ribose 5-phosphate + D-Xylulose 5-phosphate. Reaction R01641 (BB341_01090, BB341_22380, BB341_27805, BB341_27810), as in step 6 of module M00004.
(12) D-Ribose 5-phosphate <=> D-Ribulose 5-phosphate. Reaction R01056 (BB341_19305, BB341_28155), as in step 5 of module M00004.
(13) From the product of step 11: D-Xylulose 5-phosphate <=> D-Ribulose 5-phosphate. Reaction R01529 (BB341_24450, BB341_29020), as in step 4 of module M00004.
(14) D-Ribulose 5-phosphate => D-Ribulose 1,5-bisphosphate. Reaction R01523. No gene is listed for this step.

Reductive citrate cycle (Arnon-Buchanan cycle) (module M00173, partly present)
(1) Acetyl-CoA <=> Pyruvate. 2 Reduced ferredoxin + Acetyl-CoA + CO2 + 2 H+ <=> 2 Oxidized ferredoxin + Pyruvate + CoA (R01196, EC 1.2.7.11). Catalysed by 2-oxoglutarate/2-oxoacid ferredoxin oxidoreductase subunit alpha: BB341_10725, BB341_25540; 2-oxoglutarate/2-oxoacid ferredoxin oxidoreductase subunit beta: BB341_10730.
(2) Pyruvate => Phosphoenolpyruvate. ATP + Pyruvate + Orthophosphate <=> AMP + Phosphoenolpyruvate + Diphosphate (R00206, EC 2.7.9.1). Catalysed by pyruvate, orthophosphate dikinase: BB341_01330, BB341_19830.
(3) Phosphoenolpyruvate => Oxaloacetate. Orthophosphate + Oxaloacetate <=> H2O + Phosphoenolpyruvate + CO2 (R00345, EC 4.1.1.31). Catalysed by phosphoenolpyruvate carboxylase: BB341_17140.
(4) Oxaloacetate <=> (S)-Malate. Reaction R00342 (BB341_09975), as in step 10 of module M00009.
(5) (S)-Malate <=> Fumarate. Reaction R01082 (BB341_08995, aspA), as in step 9 of module M00009.
(6) Fumarate <=> Succinate. Reaction R02164 (BB341_08885, BB341_09845, BB341_01735, BB341_08890, BB341_09850, BB341_01745, BB341_09835, BB341_09840), as in step 8 of module M00009.
(7) Succinate <=> Succinyl-CoA. Reaction R00405 (BB341_10030, BB341_10035), as in step 7 of module M00009.
(8) Succinyl-CoA <=> 2-Oxoglutarate. Reaction R01197 (BB341_10725, BB341_25540, BB341_10730), as in the alternative to steps 4-5 of module M00009.
(9) 2-Oxoglutarate <=> Isocitrate. Reaction R00267 (BB341_23905), as in step 3 of module M00009.
(10) Isocitrate => cis-Aconitate. Reaction R01900 (BB341_04765), as in step 2 of module M00009.
(11) cis-Aconitate => Citrate. Reaction R01325 (BB341_04765), as in step 2 of module M00009.
(12) Citrate => (3S)-Citryl-CoA. Reaction R01322. No gene is listed for this step.
(13) (3S)-Citryl-CoA => Oxaloacetate + Acetyl-CoA. Reaction R00354. No gene is listed for this step.

Semi-phosphorylative Entner-Doudoroff pathway, gluconate => glycerate-3P (module M00308, partly present)
(1) D-Gluconic acid => 2-Dehydro-3-deoxy-D-gluconate. Reaction R01538. No gene is listed for this step.
(2) 2-Dehydro-3-deoxy-D-gluconate => 2-Dehydro-3-deoxy-6-phospho-D-gluconate. ATP + 2-Dehydro-3-deoxy-D-gluconate <=> ADP + 2-Dehydro-3-deoxy-6-phospho-D-gluconate (R01541, EC 2.7.1.45). Catalysed by 2-dehydro-3-deoxygluconokinase: BB341_09210.
(3) 2-Dehydro-3-deoxy-6-phospho-D-gluconate <=> D-Glyceraldehyde 3-phosphate + Pyruvate (R05605, EC 4.1.2.14). Catalysed by 2-dehydro-3-deoxyphosphogluconate aldolase / (4S)-4-hydroxy-2-oxoglutarate aldolase: BB341_20545.
(4) D-Glyceraldehyde 3-phosphate <=> 3-Phospho-D-glyceroyl phosphate. Reaction R01061 (BB341_01000, BB341_22320), as in step 6 of module M00001.
(5) 3-Phospho-D-glyceroyl phosphate <=> 3-Phospho-D-glycerate. Reaction R01512 (BB341_22325), as in step 7 of module M00001.

Further reactions
* Acetyl-CoA => Malonyl-CoA. ATP + Acetyl-CoA + HCO3- <=> ADP + Orthophosphate + Malonyl-CoA (R00742, EC 6.4.1.2). Catalysed by acetyl-CoA/propionyl-CoA/long-chain acyl-CoA carboxylase, biotin carboxylase, biotin carboxyl carrier protein: BB341_09560, BB341_18620.
* 3-Hydroxypropionyl-CoA => Propenoyl-CoA. 3-Hydroxypropionyl-CoA <=> Propenoyl-CoA + H2O (R03045, EC 4.2.1.17). Catalysed by 3-hydroxyacyl-CoA dehydrogenase / enoyl-CoA hydratase / 3-hydroxybutyryl-CoA epimerase: BB341_02940.
* Crotonoyl-CoA <=> (S)-3-Hydroxybutanoyl-CoA. (S)-3-Hydroxybutanoyl-CoA <=> Crotonoyl-CoA + H2O (R03026, EC 4.2.1.17). Catalysed by 3-hydroxyacyl-CoA dehydrogenase / enoyl-CoA hydratase / 3-hydroxybutyryl-CoA epimerase: BB341_02940.
* (S)-3-Hydroxybutanoyl-CoA <=> Acetoacetyl-CoA. (S)-3-Hydroxybutanoyl-CoA + NAD+ <=> Acetoacetyl-CoA + NADH + H+ (R01975, EC 1.1.1.35). Catalysed by 3-hydroxyacyl-CoA dehydrogenase / enoyl-CoA hydratase / 3-hydroxybutyryl-CoA epimerase: BB341_02940.
* Acetoacetyl-CoA <=> Acetyl-CoA. 2 Acetyl-CoA <=> CoA + Acetoacetyl-CoA (R00238, EC 2.3.1.9). Catalysed by acetyl-CoA C-acetyltransferase: BB341_02945, BB341_07290, BB341_17360, BB341_20400, BB341_21965, BB341_26955.
* (2S)-Ethylmalonyl-CoA <=> (2R)-Ethylmalonyl-CoA (R09979, EC 5.1.99.1). Catalysed by methylmalonyl-CoA/ethylmalonyl-CoA epimerase: BB341_07295.
* (2R)-Ethylmalonyl-CoA <=> (2S)-Methylsuccinyl-CoA (R09292, EC 5.4.99.63). Catalysed by ethylmalonyl-CoA mutase: BB341_03680.
* Hydrogen peroxide => Oxygen. 2 Hydrogen peroxide <=> Oxygen + 2 H2O (R00009, EC 1.11.1.6). Catalysed by catalase: BB341_08400, BB341_09020.
* Glycine => L-Serine. 5,10-Methylenetetrahydrofolate + Glycine + H2O <=> Tetrahydrofolate + L-Serine (R00945, EC 2.1.2.1). Catalysed by glycine hydroxymethyltransferase: BB341_06895, BB341_07515, glyA (BB341_09910), BB341_29460.
* (S)-Malate <=> Pyruvate. (S)-Malate + NAD+ <=> Pyruvate + CO2 + NADH + H+ (R00214, EC 1.1.1.38). Catalysed by malate dehydrogenase (oxaloacetate-decarboxylating): BB341_08155, BB341_17990.
* 5,10-Methylenetetrahydromethanopterin => 5-Methyl-5,6,7,8-tetrahydromethanopterin. 5,10-Methylenetetrahydromethanopterin + Reduced coenzyme F420 <=> 5-Methyl-5,6,7,8-tetrahydromethanopterin + Coenzyme F420 (R04464, EC 1.5.98.2). Catalysed by 5,10-methylenetetrahydromethanopterin reductase: BB341_28080.
* Acetate => Acetyl-CoA. ATP + Acetate + CoA <=> AMP + Diphosphate + Acetyl-CoA (R00235, EC 6.2.1.1). Catalysed by acetyl-CoA synthetase: BB341_04025, BB341_15720.
* 10-Formyltetrahydrofolate => 5,10-Methenyltetrahydrofolate. 5,10-Methenyltetrahydrofolate + H2O <=> 10-Formyltetrahydrofolate + H+ (R01655, EC 3.5.4.9). Catalysed by methylenetetrahydrofolate dehydrogenase (NADP+) / methenyltetrahydrofolate cyclohydrolase: BB341_09990.
* 5,10-Methenyltetrahydrofolate => 5,10-Methylenetetrahydrofolate. 5,10-Methylenetetrahydrofolate + NADP+ <=> 5,10-Methenyltetrahydrofolate + NADPH (R01220, EC 1.5.1.5). Catalysed by methylenetetrahydrofolate dehydrogenase (NADP+) / methenyltetrahydrofolate cyclohydrolase: BB341_09990.
* 5,10-Methylenetetrahydrofolate => 5-Methyltetrahydrofolate. 5-Methyltetrahydrofolate + NAD+ <=> 5,10-Methylenetetrahydrofolate + NADH + H+ (R07168, EC 1.5.1.54). Catalysed by methylenetetrahydrofolate reductase (NADH): BB341_21520, BB341_28830.
* Propanoyl-CoA => Propenoyl-CoA. Propanoyl-CoA + Oxygen <=> Propenoyl-CoA + Hydrogen peroxide (R12356, EC 1.3.3.6). Catalysed by acyl-CoA oxidase: BB341_18870.
* 3-Oxopropanoate => Acetyl-CoA. 3-Oxopropanoate + CoA + NAD+ <=> Acetyl-CoA + CO2 + NADH + H+ (R00705, EC 1.2.1.18, 1.2.1.27). Catalysed by malonate-semialdehyde dehydrogenase (acetylating) / methylmalonate-semialdehyde dehydrogenase: BB341_18840, BB341_28865.
* 3-Oxopropanoate => Acetyl-CoA. 3-Oxopropanoate + CoA + NADP+ <=> Acetyl-CoA + CO2 + NADPH + H+ (R00706, EC 1.2.1.18). Catalysed by malonate-semialdehyde dehydrogenase (acetylating) / methylmalonate-semialdehyde dehydrogenase: BB341_18840, BB341_28865.
* O-Acetyl-L-serine + Hydrogen sulfide => L-Cysteine. O-Acetyl-L-serine + Hydrogen sulfide <=> L-Cysteine + Acetate (R00897, EC 2.5.1.47). Catalysed by cysteine synthase: BB341_26405.
* D-Ribose 5-phosphate <=> 5-Phospho-alpha-D-ribose 1-diphosphate. ATP + D-Ribose 5-phosphate <=> AMP + 5-Phospho-alpha-D-ribose 1-diphosphate (R01049, EC 2.7.6.1). Catalysed by ribose-phosphate pyrophosphokinase: BB341_17160.
* 2-Oxoglutarate <=> L-Glutamate. L-Glutamate + NADP+ + H2O <=> 2-Oxoglutarate + Ammonia + NADPH + H+ (R00248, EC 1.4.1.3). Catalysed by glutamate dehydrogenase (NAD(P)+): BB341_02750.
* (Z)-But-2-ene-1,2,3-tricarboxylate <=> (2S,3R)-3-Hydroxybutane-1,2,3-tricarboxylate. (2S,3R)-3-Hydroxybutane-1,2,3-tricarboxylate <=> (Z)-But-2-ene-1,2,3-tricarboxylate + H2O (R04425, EC 4.2.1.99). Catalysed by aconitate hydratase A / 2-methylisocitrate dehydratase: BB341_04765.
* Pyruvate => Acetyl-CoA. Pyruvate + CoA + NAD+ <=> Acetyl-CoA + CO2 + NADH + H+ (R00209, EC 1.2.1.104). Catalysed by pyruvate dehydrogenase E1 component: BB341_20200, BB341_21115; dihydrolipoyl dehydrogenase: BB341_21130; pyruvate dehydrogenase E2 component (dihydrolipoyllysine-residue acetyltransferase): BB341_21125.
* Butanoyl-CoA => Crotonoyl-CoA. Butanoyl-CoA + FAD <=> FADH2 + Crotonoyl-CoA (R01175, EC 1.3.3.6). Catalysed by acyl-CoA oxidase: BB341_18870.
* Crotonoyl-CoA => Butanoyl-CoA. Butanoyl-CoA + NADP+ <=> Crotonoyl-CoA + NADPH + H+ (R09738, EC 1.3.1.86). Catalysed by crotonyl-CoA reductase: BB341_03675.
* (S)-3-Hydroxybutanoyl-CoA <=> Acetoacetyl-CoA. (S)-3-Hydroxybutanoyl-CoA + NADP+ <=> Acetoacetyl-CoA + NADPH + H+ (R01976, EC 1.1.1.157). Catalysed by 3-hydroxybutyryl-CoA dehydrogenase: BB341_03660, BB341_07360, BB341_13705, BB341_23880, BB341_28815.
* 2-Oxoglutarate => Succinyl-CoA. 2-Oxoglutarate + CoA + NAD+ <=> Succinyl-CoA + CO2 + NADH + H+ (R08549, EC 1.2.1.105). Catalysed by dihydrolipoyl dehydrogenase: BB341_21130; multifunctional 2-oxoglutarate metabolism enzyme: kgd.
* alpha-D-Glucose 6-phosphate <=> beta-D-Fructose 6-phosphate (R02740, EC 5.3.1.9). Catalysed by glucose-6-phosphate isomerase: BB341_22345.
* L-Serine => Ammonia + Pyruvate. L-Serine <=> Pyruvate + Ammonia (R00220, EC 4.3.1.17, 4.3.1.19). Catalysed by L-serine dehydratase: BB341_06900; threonine dehydratase: BB341_09455, BB341_28235.
* D-Gluconic acid => 6-Phospho-D-gluconate. ATP + D-Gluconic acid <=> ADP + 6-Phospho-D-gluconate (R01737, EC 2.7.1.12). Catalysed by gluconokinase: BB341_23425.
* Formaldehyde => Formate. S-(Hydroxymethyl)glutathione + NAD+ <=> S-Formylglutathione + NADH + H+ (R06983, EC 1.1.1.284). Catalysed by S-(hydroxymethyl)glutathione dehydrogenase / alcohol dehydrogenase: BB341_20515.
* Formaldehyde => 5,10-Methylenetetrahydromethanopterin. 5,6,7,8-Tetrahydromethanopterin + Formaldehyde <=> 5,10-Methylenetetrahydromethanopterin + H2O (R08058, EC 4.2.1.147). Catalysed by 5,6,7,8-tetrahydromethanopterin hydro-lyase: BB341_29110.

Modules complete in this genome
* Serine biosynthesis, glycerate-3P => serine (M00020)
* Citrate cycle, first carbon oxidation, oxaloacetate => 2-oxoglutarate (M00010)
* Citrate cycle, second carbon oxidation, 2-oxoglutarate => oxaloacetate (M00011)
* Glyoxylate cycle (M00012)
* Glycolysis, core module involving three-carbon compounds (M00002)
* Pentose phosphate pathway (Pentose phosphate cycle) (M00004)
* PRPP biosynthesis, ribose-5P => PRPP (M00005)
* Pentose phosphate pathway, oxidative phase, glucose-6P => ribulose-5P (M00006)
* Glycolysis (Embden-Meyerhof pathway), glucose => pyruvate (M00001)
* Pentose phosphate pathway, non-oxidative phase, fructose-6P => ribose-5P (M00007)
* Citrate cycle (TCA cycle, Krebs cycle) (M00009)
* Propanoyl-CoA metabolism, propanoyl-CoA => succinyl-CoA (M00741)
* Glycine cleavage system (M00621)
* Phosphate acetyltransferase-acetate kinase pathway, acetyl-CoA => acetate (M00579)
* CAM (Crassulacean acid metabolism), dark (M00168)
* Pyruvate oxidation, pyruvate => acetyl-CoA (M00307)
